One subsystem of EMBL GEMs Corynebacterium jeikeium K411, a genome-scale metabolic model of Corynebacterium jeikeium K411: 4 reactions and 1 gene.
The model file names no subsystems; reactions are grouped by the subsystem or pathway that their identifiers have in BiGG, VMH, KEGG or MetaCyc, so a group may be only a fragment of its pathway.

reaction | equation | compartment | EC | gene rule | PMID
DCPDPS | Farnesyl diphosphate + 7 Isopentenyl diphosphate => 7 Diphosphate + (E,E,E,E,E,E,E,Z,Z) Decaprenyl diphosphate | cytosol | - | - | -
UDPDPS2 | Isopentenyl diphosphate + (E,E,E,E,E,E,E,Z,Z) Decaprenyl diphosphate => Diphosphate + Undecaprenyl diphosphate | cytosol | - | WP_041626319.1 | -
Decaprenyl synthase | Farnesyl diphosphate + 7 Isopentenyl diphosphate => 7 Diphosphate + All trans Decaprenyl diphosphate | cytosol | 2.5.1.91 | - | -
Undecaprenyl-diphosphate synthase | Isopentenyl diphosphate + All trans Decaprenyl diphosphate => Diphosphate + Undecaprenyl diphosphate | cytosol | - | WP_041626319.1 | -

Subsystem: Polyprenyl Metabolism